Pentose and glucuronate interconversions in Pseudoflavonifractor sp. An85
Subsystem of 1965661.0 (lanl/friendlyNets), a genome-scale metabolic model of Pseudoflavonifractor sp. An85. It holds 6 reactions and 8 genes.
The model file names no subsystems; reactions are grouped by the subsystem or pathway that their identifiers have in BiGG, VMH, KEGG or MetaCyc, so a group may be only a fragment of its pathway.

- 2 NAD + H2O + UDP-glucose ⇌ 2 NADH + UDPglucuronate + 3 H+ in the cytosol. UDP-glucose:NAD+ 6-oxidoreductase (EC 1.1.1.22), encoded by WP_087256929.1 or WP_087253454.1.
- D-Lyxulose + ATP → D-Xylulose5-phosphate + ADP + H+ in the cytosol. ATP:D-xylulose 5-phosphotransferase (EC 2.7.1.17), encoded by WP_087235873.1 or WP_087256419.1.
- L-ribulose-5-phosphate ⇌ D-Xylulose5-phosphate in the cytosol. L-ribulose-5-phosphate 4-epimerase (EC 5.1.3.4), encoded by WP_087257659.1 or WP_087253420.1.
- D-Ribulose + ATP → D-Ribulose5-phosphate + ADP + H+ in the cytosol. ATP:D-ribulose 5-phosphotransferase (EC 2.7.1.16, 2.7.1.47), encoded by WP_087257664.1.
- L-Arabinose ⇌ L-Ribulose in the cytosol. L-Arabinose aldose-ketose-isomerase (EC 5.3.1.4), encoded by WP_087257662.1.
- ATP + L-Ribulose → ADP + H+ + L-ribulose-5-phosphate in the cytosol. ATP:L-ribulose 5-phosphotransferase (EC 2.7.1.16), encoded by WP_087257664.1.

Genes: WP_087256929.1, WP_087253454.1, WP_087235873.1, WP_087256419.1, WP_087257659.1, WP_087253420.1, WP_087257664.1, WP_087257662.1